De Novo Triacylglycerol Biosynthesis TG(16:0/22:6(4Z,7Z,10Z,13Z,16Z,19Z)/24:1(15Z)) (SMP0065468, PW066478)

Organism: Mus musculus
Category: Metabolite Pathway / Metabolic
Propagated by homology from SMP0018231

Description:
A triglyceride (TG, triacylglycerol, TAG, or triacylglyceride) is an ester derived from glycerol and three fatty acids. Triglycerides are the main constituents of body fat in humans and other animals, as well as vegetable fat. They are also present in the blood to enable the bidirectional transference of adipose fat and blood glucose from the liver, and are a major component of human skin oils (Wikipedia). De novo biosynthesis of triglycerides is also known as the phosphatidic acid pathway, and it is mainly associated with the liver and adipose tissue. All membrane-localized enzymes are coloured dark green in the image. First, dihydroxyacetone phosphate (or glycerone phosphate) from glycolysis is used by the cytosolic enzyme glycerol-3-phosphate dehydrogenase [NAD(+)] to synthesize sn-glycerol 3-phosphate. Second, the mitochondrial outer membrane enzyme glycerol-3-phosphate acyltransferase esterifies an acyl-group to the sn-1 position of sn-glycerol 3-phosphate to form 1-acyl-sn-glycerol 3-phosphate (lysophosphatidic acid or LPA). The next three steps are localized to the endoplasmic reticulum membrane. The enzyme 1-acyl-sn-glycerol-3-phosphate acyltransferase converts LPA into phosphatidic acid (1,2-diacyl-sn-glycerol 3-phosphate) by esterifying an acyl-group to the sn-2 position of the glycerol backbone. Next, magnesium-dependent phosphatidate phosphatase catalyzes the conversion of phosphatidic acid into diacylglycerol. Last, the enzyme diacylglycerol O-acyltransferase synthesizes triacylglycerol from diacylglycerol and a fatty acyl-CoA.

Proteins:
Diacylglycerol O-acyltransferase 1 (Dgat1, Q9Z2A7); Glycerol-3-phosphate acyltransferase 1, mitochondrial (Gpam, Q61586); Phosphatidate phosphatase LPIN1 (Lpin1, Q91ZP3); 1-acyl-sn-glycerol-3-phosphate acyltransferase beta (Agpat2, Q8K3K7); Glycerol-3-phosphate dehydrogenase [NAD(+)], cytoplasmic (Gpd1, P13707)

Metabolites:
Coenzyme A; DG(16:0/22:6(4Z,7Z,10Z,13Z,16Z,19Z)/0:0); Dihydroxyacetone phosphate; Docosahexaenoyl-CoA; Glycerol 3-phosphate; Hydrogen Ion; LPA(16:0/0:0); NAD; NADH; Nervonoyl-CoA; PA(16:0/22:6(4Z,7Z,10Z,13Z,16Z,19Z)); Palmityl-CoA; Phosphate; TG(16:0/22:6(4Z,7Z,10Z,13Z,16Z,19Z)/24:1(15Z)); Water

Reactions:
1. NADH + Dihydroxyacetone phosphate + Hydrogen Ion => NAD + Glycerol 3-phosphate; catalysed by Glycerol-3-phosphate dehydrogenase [NAD(+)], cytoplasmic (Gpd1)
2. Palmityl-CoA + Glycerol 3-phosphate => Coenzyme A + LPA(16:0/0:0); catalysed by Glycerol-3-phosphate acyltransferase 1, mitochondrial (Gpam)
3. Transport: LPA(16:0/0:0) [Mitochondrial Outer Membrane] => LPA(16:0/0:0) [Endoplasmic Reticulum Membrane]
4. Docosahexaenoyl-CoA + LPA(16:0/0:0) => Coenzyme A + PA(16:0/22:6(4Z,7Z,10Z,13Z,16Z,19Z)); catalysed by 1-acyl-sn-glycerol-3-phosphate acyltransferase beta (Agpat2)
5. Water + PA(16:0/22:6(4Z,7Z,10Z,13Z,16Z,19Z)) => DG(16:0/22:6(4Z,7Z,10Z,13Z,16Z,19Z)/0:0) + Phosphate; catalysed by Phosphatidate phosphatase LPIN1 (Lpin1)
6. Nervonoyl-CoA + DG(16:0/22:6(4Z,7Z,10Z,13Z,16Z,19Z)/0:0) => Coenzyme A + TG(16:0/22:6(4Z,7Z,10Z,13Z,16Z,19Z)/24:1(15Z)); catalysed by Diacylglycerol O-acyltransferase 1 (Dgat1)

Linked pathways:
Glycolysis via Dihydroxyacetone phosphate

References:
PMID 8944226, PMID 3027100, PMID 3755721, PMID 3015943, PMID 11792863, PMID 11138012, PMID 16141072